Geraniol degradation in Escherichia coli KTE161
Subsystem of AGORA2 Escherichia coli KTE161, a genome-scale metabolic model of Escherichia coli KTE161, version 2.01. It holds 4 reactions and 8 genes.

1. geranyl-diphosphate diphosphate-lyase [(3R)-linalool-forming] (GDPDPL)
   Geranyl diphosphate + H2O ⇌ (3R)-Linalool + Diphosphate  (cytosol)
   Genes: A31G_RS08075 or WP_000424181.1

2. geranial:NAD+ oxidoreductase (GRNLOR)
   H2O + NAD+ + trans-Citral ⇌ Geranic acid + 2 H+ + NADH  (cytosol)
   Genes: A31G_RS18535 or WP_000799956.1

3. 3-hydroxy-5-methylhex-4-enoyl-CoA:NAD+ oxidoreductase (HMHOR)
   3-Hydroxy-5-methylhex-4-enoyl-CoA + NAD+ ⇌ 5-Methyl-3-oxo-4-hexenoyl-CoA + H+ + NADH  (cytosol)
   Genes: A31G_RS01130 or A31G_RS16265

4. 3-hydroxy-3-(4-methylpent-3-en-1-yl)glutaryl-CoA acetate-lyase (HMPGCOAAL)
   3-Hydroxy-3-(4-methylpent-3-en-1-yl)glutaryl-CoA ⇌ 7-Methyl-3-oxo-6-octenoyl-CoA + Acetate  (cytosol)
   Genes: WP_000224714.1 or A31G_RS19525

Genes: A31G_RS08075, WP_000424181.1, A31G_RS18535, WP_000799956.1, A31G_RS01130, A31G_RS16265, WP_000224714.1, A31G_RS19525